ModelinRefCondition (bgoli/cbmpy-dev): Alanine and Aspartate Metabolism
Organism: an organism or community that the file does not name
6 reactions.
The model file names no subsystems; reactions are grouped by the subsystem or pathway that their identifiers have in BiGG, VMH, KEGG or MetaCyc, so a group may be only a fragment of its pathway.

- L-Alanine <-> D-Alanine in the cytosol. alanine racemase (EC 5.1.1.1), no gene assigned.
- H+ + NADPH + 4-Phospho-L-aspartate -> NADP+ + Phosphate + L-Aspartate 4-semialdehyde in the cytosol. aspartate-semialdehyde dehydrogenase, irreversible, no gene assigned.
- H2O + L-Asparagine -> L-Aspartate + Ammonium in the cytosol. L-asparaginase (EC 3.5.1.1, 3.5.1.38, 3.5.5.4), no gene assigned.
- 2-Oxoglutarate + L-Aspartate <-> L-Glutamate + Oxaloacetate in the cytosol. aspartate transaminase (EC 2.6.1.1), no gene assigned.
- L-Aspartate + H2O + O2 -> Ammonium + Oxaloacetate + Hydrogen peroxide in the cytosol. L-aspartate oxidase (EC 1.4.3.16, 1.4.3.2), no gene assigned.
- ATP + H2O + L-Glutamine + L-Aspartate -> H+ + Diphosphate + L-Glutamate + AMP + L-Asparagine in the cytosol. asparagine synthase (glutamine-hydrolysing) (EC 6.3.5.4), no gene assigned.